Starch and sucrose metabolism in Bifidobacterium angulatum DSM 20098 = JCM 7096
Subsystem of KBase model GCF_001025155.1, a genome-scale metabolic model of Bifidobacterium angulatum DSM 20098 = JCM 7096. It holds 11 reactions and 10 genes.
The model file names no subsystems; reactions are grouped by the subsystem or pathway that their identifiers have in BiGG, VMH, KEGG or MetaCyc, so a group may be only a fragment of its pathway.

reaction | equation | compartment | EC | gene rule | PMID
cellobiose glucohydrolase | H2O + CELB => 2 beta-D-Glucose | cytosol | 3.2.1.21 | BBAG_RS06095 or BBAG_RS06130 | -
Maltodextrin glucosidase (maltotriose) | H2O + Amylotriose <=> D-Glucose + Maltose | cytosol | 2.4.1.8, 3.2.1.20 | BBAG_RS00105 | -
Amylomaltase (maltotetraose) | Maltose + Maltotetraose <=> D-Glucose + Maltopentaose | cytosol | 2.4.1.25, 2.4.1.8, 3.2.1.20 | malQ and malQ | -
Amylomaltase (maltopentaose) | Maltose + Maltopentaose <=> D-Glucose + Maltohexaose | cytosol | 2.4.1.25, 2.4.1.8, 3.2.1.20 | malQ and malQ | -
Amylomaltase (maltotriose) | Maltose + Amylotriose <=> D-Glucose + Maltotetraose | cytosol | 2.4.1.25, 2.4.1.8, 3.2.1.20 | malQ and malQ | -
maltose glucohydrolase | H2O + Maltose => 2 D-Glucose | cytosol | 3.2.1.20 | BBAG_RS00105 or BBAG_RS06200 or BBAG_RS04840 | -
Maltose alpha-D-glucosylmutase | Maltose <=> TRHL | cytosol | 5.4.99.16 | BBAG_RS02430 | -
Sucrose 6-phosphate fructohydrolase | H2O + 6-Phosphosucrose <=> D-glucose-6-phosphate + D-Fructose | cytosol | 3.2.1.26 | BBAG_RS02140 | -
sucrose:phosphate alpha-D-glucosyltransferase | Phosphate + Sucrose <=> D-Fructose + Glucose-1-phosphate | cytosol | 2.4.1.7 | gtfA | -
ATP:alpha-D-glucose-1-phosphate adenylyltransferase | ATP + Glucose-1-phosphate <=> PPi + ADPglucose | cytosol | 2.7.7.27 | glgC | -
cellobiose glucohydrolase | H2O + CELB => 2 D-Glucose | cytosol | 3.2.1.21, 3.2.1.74 | BBAG_RS06095 | -

Genes: BBAG_RS00105, BBAG_RS06200, BBAG_RS04840, malQ, BBAG_RS02430, glgC, BBAG_RS06095, BBAG_RS06130, BBAG_RS02140, gtfA